One subsystem of Lactobacillus pentosus strain FL0421 (Tjmoutinho/Lactobacillus), a genome-scale metabolic model of Lactiplantibacillus pentosus: 21 reactions and 32 genes.
The model file names no subsystems; reactions are grouped by the subsystem or pathway that their identifiers have in BiGG, VMH, KEGG or MetaCyc, so a group may be only a fragment of its pathway.

reaction | equation | compartment | EC | gene rule | PMID
ATP:L-aspartate 4-phosphotransferase | ATP + L-Aspartate <-> ADP + 4-Phospho-L-aspartate | cytosol | 2.7.2.4 | (1589_._8_._peg_._1944 or 1589_._8_._peg_._2425) or 1589_._8_._peg_._54 | -
L-Aspartate-4-semialdehyde:NADP+ oxidoreductase (phosphorylating) | NADPH + H+ + 4-Phospho-L-aspartate -> NADP + Phosphate + L-Aspartate4-semialdehyde | cytosol | 1.2.1.11 | 1589_._8_._peg_._2672 or 1589_._8_._peg_._2672 | -
L-Homoserine:NAD+ oxidoreductase | NAD + L-Homoserine <-> NADH + H+ + L-Aspartate4-semialdehyde | cytosol | 1.1.1.3 | (1589_._8_._peg_._2333 or 1589_._8_._peg_._2619) or (1589_._8_._peg_._2333 or 1589_._8_._peg_._2619) | -
L-Homoserine:NADP+ oxidoreductase | NADP + L-Homoserine <-> NADPH + H+ + L-Aspartate4-semialdehyde | cytosol | 1.1.1.3 | (1589_._8_._peg_._2333 or 1589_._8_._peg_._2619) or (1589_._8_._peg_._2333 or 1589_._8_._peg_._2619) | -
ATP:(R)-glycerate 3-phosphotransferase | ATP + Glycerate <-> ADP + H+ + 3-Phosphoglycerate | cytosol | 2.7.1.31 | 1589_._8_._peg_._3025 or 1589_._8_._peg_._728 | -
3-Phospho-D-glycerate:NAD+ 2-oxidoreductase | NAD + 3-Phosphoglycerate <-> NADH + H+ + 3-Phosphonooxypyruvate | cytosol | 1.1.1.95 | 1589_._8_._peg_._16 or 1589_._8_._peg_._1952 or 1589_._8_._peg_._363 | -
3-Phosphoserine:2-oxoglutarate aminotransferase | 2-Oxoglutarate + phosphoserine <-> L-Glutamate + 3-Phosphonooxypyruvate | cytosol | 2.6.1.52 | 1589_._8_._peg_._362 | -
D-Glycerate:NADP+ 2-oxidoreductase | NADP + Glycerate <-> NADPH + H+ + Hydroxypyruvate | cytosol | 1.1.1.79, 1.1.1.81 | 1589_._8_._peg_._2120 or 1589_._8_._peg_._2120 | -
D-Glycerate:NAD+ 2-oxidoreductase | NAD + Glycerate <-> NADH + H+ + Hydroxypyruvate | cytosol | 1.1.1.26, 1.1.1.29, 1.1.1.81 | 1589_._8_._peg_._2120 or 1589_._8_._peg_._2120 or 1589_._8_._peg_._2120 | -
ATP:L-homoserine O-phosphotransferase | ATP + L-Homoserine <-> ADP + H+ + O-Phospho-L-homoserine | cytosol | 2.7.1.39 | 1589_._8_._peg_._2332 | -
O-phospho-L-homoserine phosphate-lyase (adding water;L-threonine-forming) | H2O + O-Phospho-L-homoserine -> Phosphate + L-Threonine | cytosol | 4.2.3.1, 4.2.99.2 | 1589_._8_._peg_._2833 | -
L-Arginine:glycine amidinotransferase | Glycine + L-Arginine <-> Ornithine + Glycocyamine | cytosol | 2.1.4.1 | 1589_._8_._peg_._643 or 1589_._8_._peg_._702 | -
rxn12191 | NADP + Choline <-> NADPH + H+ + Betaine aldehyde | cytosol | 1.1.1.-, 1.1.1.1 | 1589_._8_._peg_._1420 or 1589_._8_._peg_._1581 or 1589_._8_._peg_._226 or 1589_._8_._peg_._2913 or 1589_._8_._peg_._3315 or 1589_._8_._peg_._592 | -
choline dehydrogenase | NAD + Choline <-> NADH + H+ + Betaine aldehyde | cytosol | 1.1.1.1 | 1589_._8_._peg_._1420 or 1589_._8_._peg_._1581 or 1589_._8_._peg_._226 or 1589_._8_._peg_._2913 or 1589_._8_._peg_._3315 or 1589_._8_._peg_._592 | -
L-cystathionine cysteine-lyase (deaminating; 2-oxobutanoate-forming) | H2O + Cystathionine -> NH3 + L-Cysteine + 2-Oxobutyrate | cytosol | 4.4.1.1 | 1589_._8_._peg_._304 | -
L-serine hydro-lyase (adding hydrogen sulfide, L-cysteine-forming) | L-Serine + H+ + H2S <-> H2O + L-Cysteine | cytosol | 4.2.1.22 | 1589_._8_._peg_._303 | -
D-serine ammonia-lyase | D-Serine -> NH3 + Pyruvate | cytosol | 4.3.1.18 | 1589_._8_._peg_._3 | -
L-serine ammonia-lyase | L-Serine -> NH3 + Pyruvate | cytosol | 4.2.1.13, 4.3.1.17, 4.3.1.19 | 1589_._8_._peg_._85 and 1589_._8_._peg_._86 | -
5,10-Methylenetetrahydrofolate:glycine hydroxymethyltransferase | H2O + Glycine + 5-10-Methylenetetrahydrofolate <-> L-Serine + Tetrahydrofolate | cytosol | 2.1.2.1 | 1589_._8_._peg_._2492 | -
L-serine hydro-lyase [adding 1-C-(indol-3-yl)glycerol 3-phosphate; L-tryptophan and glyceraldehyde-3-phosphate-forming] | L-Serine + Indoleglycerol phosphate -> H2O + L-Tryptophan + Glyceraldehyde3-phosphate | cytosol | 4.2.1.20 | 1589_._8_._peg_._1586 and 1589_._8_._peg_._1587 | -
S-aminomethyldihydrolipoylprotein:(6S)-tetrahydrofolate aminomethyltransferase (ammonia-forming) | Tetrahydrofolate + S-Aminomethyldihydrolipoylprotein -> NH3 + 5-10-Methylenetetrahydrofolate + Dihydrolipolprotein | cytosol | 2.1.2.10 | 1589_._8_._peg_._2794 | -

Genes: 1589_._8_._peg_._85, 1589_._8_._peg_._86, 1589_._8_._peg_._1944, 1589_._8_._peg_._2425, 1589_._8_._peg_._54, 1589_._8_._peg_._3025, 1589_._8_._peg_._728, 1589_._8_._peg_._2492, 1589_._8_._peg_._2333, 1589_._8_._peg_._2619, 1589_._8_._peg_._2672, 1589_._8_._peg_._2120, 1589_._8_._peg_._2332, 1589_._8_._peg_._643, 1589_._8_._peg_._702, 1589_._8_._peg_._1420, 1589_._8_._peg_._1581, 1589_._8_._peg_._226, 1589_._8_._peg_._2913, 1589_._8_._peg_._3315, 1589_._8_._peg_._592, 1589_._8_._peg_._2833, 1589_._8_._peg_._303, 1589_._8_._peg_._16, 1589_._8_._peg_._1952, 1589_._8_._peg_._363, 1589_._8_._peg_._2794, 1589_._8_._peg_._304, 1589_._8_._peg_._3, 1589_._8_._peg_._1586, 1589_._8_._peg_._1587, 1589_._8_._peg_._362

Subsystem: Glycine, serine and threonine metabolism